Blautia hydrogenotrophica DSM 10507 (danielriosgarza/hungerGamesModel): Pyrimidine synthesis
Organism: Blautia hydrogenotrophica DSM 10507
15 reactions and 20 genes.

- 2 ATP + L-glutamine + H2O + Bicarbonate -> 2 ADP + Carbamoyl phosphate + L-glutamate(1-) + 2 H+ + phosphate in the cytoplasm. Carbamoyl-Phosphate Synthase (Glutamine-Hydrolysing) (EC 6.3.5.5), encoded by (476272.21.peg.691 and 476272.21.peg.692) or 476272.21.peg.3841.
- L-aspartate(1-) + Carbamoyl phosphate -> N-Carbamoyl-L-aspartate + H+ + phosphate in the cytoplasm. aspartate carbamoyltransferase (EC 2.1.3.2), encoded by 476272.21.peg.3902.
- (S)-dihydroorotate + H2O <-> N-Carbamoyl-L-aspartate + H+ in the cytoplasm. Dihydroorotase (EC 3.5.2.3), encoded by 476272.21.peg.1776 or 476272.21.peg.1880.
- ATP + L-glutamine + H2O + UTP -> ADP + CTP + L-glutamate(1-) + 2 H+ + phosphate in the cytoplasm. CTP Synthase (Glutamine) (EC 6.3.4.2), encoded by 476272.21.peg.3754 or 476272.21.peg.3890.
- (S)-dihydroorotate + Ubiquinone-8 -> Orotate + Ubiquinol-8 in the cytoplasm. dihydoorotic acid dehydrogenase (quinone8), encoded by 476272.21.peg.1882 and 476272.21.peg.1883.
- Orotate + 5-Phospho-alpha-D-ribose 1-diphosphate -> Orotidine 5-phosphate + Diphosphate in the cytoplasm. Orotidine-5-phosphate pyrophosphate phosphoribosyltransferase, encoded by 476272.21.peg.1885.
- H+ + Orotidine 5-phosphate -> CO2 + UMP in the cytoplasm. Orotidine-5-Phosphate Decarboxylase (EC 4.1.1.23), encoded by 476272.21.peg.1881.
- (S)-dihydroorotate + Menaquinone 8 -> Menaquinol 8 + Orotate in the cytoplasm. dihydroorotic acid (menaquinone-8), encoded by 476272.21.peg.1882 and 476272.21.peg.1883.
- (S)-dihydroorotate + Fumarate -> Orotate + Succinate in the cytoplasm. Fumarate dependent DHORD (EC 1.3.98.1), no gene assigned.
- (S)-dihydroorotate + O2 -> Hydrogen peroxide + Orotate in the cytoplasm. (S)-Dihydroorotateoxygen oxidoreductase (EC 1.3.99.11), encoded by 476272.21.peg.1882 and 476272.21.peg.1883.
- ATP + Uridine -> ADP + H+ + UMP in the cytoplasm. Uridine Kinase (ATP:Uridine) (EC 2.7.1.213, 2.7.1.48), encoded by 476272.21.peg.1228.
- GTP + Uridine -> GDP + H+ + UMP in the cytoplasm. uridine kinase (GTP:Uridine) (EC 2.7.1.48), encoded by 476272.21.peg.1228.
- ITP(3-) + Uridine -> H+ + IDP(3-) + UMP in the cytoplasm. Urik3 (EC 2.7.1.48), encoded by 476272.21.peg.1228.
- dTTP + Uridine -> dTDP + H+ + UMP in the cytoplasm. uridine kinase (dTTP:Uridine), no gene assigned.
- alpha-D-Ribose 5-phosphate + uracil <-> H2O + Pseudouridine 5-phosphate in the cytoplasm. yUMP synthetase, encoded by (476272.21.peg.2613 and 476272.21.peg.3933) or (476272.21.peg.1523 and 476272.21.peg.3487 and 476272.21.peg.1179) or (476272.21.peg.3439 and 476272.21.peg.3487 and 476272.21.peg.1179) or (476272.21.peg.3487 and 476272.21.peg.1179 and 476272.21.peg.3763).